A KEGG organism pathway
Organism: Pseudomonas taetrolens (Prokaryotes > Bacteria > other Gammaproteobacteria > Pseudomonas)
The steps and any description are KEGG's general ones. This genome's genes are matched to them by orthology.

Reaction sequence 1:
Step 1: Acetyl-[acyl-carrier protein] + Malonyl-[acyl-carrier protein] => Acetoacetyl-[acp]. Acetyl-[acyl-carrier protein] + Malonyl-[acyl-carrier protein] <=> Acetoacetyl-[acp] + CO2 + Acyl-carrier protein (R04355, EC 2.3.1.179, 2.3.1.41). Catalysed by 3-oxoacyl-[acyl-carrier-protein] synthase I: fabB (NCTC10697_03077), fabF_3 (NCTC10697_04159); 3-oxoacyl-[acyl-carrier-protein] synthase II: fabF_1 (NCTC10697_01241), fabF_2 (NCTC10697_02319), fabF_4 (NCTC10697_04162).
Step 2: Acetoacetyl-[acp] => (3R)-3-Hydroxybutanoyl-[acyl-carrier protein]. (3R)-3-Hydroxybutanoyl-[acyl-carrier protein] + NADP+ <=> Acetoacetyl-[acp] + NADPH + H+ (R04533, EC 1.1.1.100). Catalysed by 3-oxoacyl-[acyl-carrier protein] reductase: fabG_1 (NCTC10697_01082), fabG_2 (NCTC10697_01239), fabG_6 (NCTC10697_02083), fabG_8 (NCTC10697_02465), fabG_10 (NCTC10697_02753), fabG_14 (NCTC10697_03946), fabG_15 (NCTC10697_04161).
Step 3: (3R)-3-Hydroxybutanoyl-[acyl-carrier protein] => But-2-enoyl-[acyl-carrier protein]. (3R)-3-Hydroxybutanoyl-[acyl-carrier protein] <=> But-2-enoyl-[acyl-carrier protein] + H2O (R04428, EC 4.2.1.59). Catalysed by 3-hydroxyacyl-[acyl-carrier protein] dehydratase / trans-2-decenoyl-[acyl-carrier protein] isomerase: fabA (NCTC10697_03076); 3-hydroxyacyl-[acyl-carrier-protein] dehydratase: fabZ (NCTC10697_03446).
Step 4: But-2-enoyl-[acyl-carrier protein] => Butyryl-[acp]. Butyryl-[acp] + NAD+ <=> But-2-enoyl-[acyl-carrier protein] + NADH + H+ (R04429, EC 1.3.1.9). Catalysed by enoyl-[acyl-carrier protein] reductase I: fabI (NCTC10697_03170). Alternatively: Butyryl-[acp] + NADP+ <=> But-2-enoyl-[acyl-carrier protein] + NADPH + H+ (R04430, EC 1.3.1.10). Catalysed by enoyl-[acyl-carrier protein] reductase I: fabI.
Step 5: Butyryl-[acp] + Malonyl-[acyl-carrier protein] => 3-Oxohexanoyl-[acp]. Butyryl-[acp] + Malonyl-[acyl-carrier protein] <=> 3-Oxohexanoyl-[acp] + CO2 + Acyl-carrier protein (R04952, EC 2.3.1.179, 2.3.1.41). Catalysed by 3-oxoacyl-[acyl-carrier-protein] synthase I: fabB, fabF_3; 3-oxoacyl-[acyl-carrier-protein] synthase II: fabF_1, fabF_2, fabF_4.
Step 6: 3-Oxohexanoyl-[acp] => (3R)-3-Hydroxyhexanoyl-[acyl-carrier protein]. (3R)-3-Hydroxyhexanoyl-[acyl-carrier protein] + NADP+ <=> 3-Oxohexanoyl-[acp] + NADPH + H+ (R04953, EC 1.1.1.100). Catalysed by 3-oxoacyl-[acyl-carrier protein] reductase: fabG_1, fabG_2, fabG_6, fabG_8, fabG_10, fabG_14, fabG_15.
Step 7: (3R)-3-Hydroxyhexanoyl-[acyl-carrier protein] => trans-Hex-2-enoyl-[acp]. (3R)-3-Hydroxyhexanoyl-[acyl-carrier protein] <=> trans-Hex-2-enoyl-[acp] + H2O (R04954, EC 4.2.1.59). Catalysed by 3-hydroxyacyl-[acyl-carrier protein] dehydratase / trans-2-decenoyl-[acyl-carrier protein] isomerase: fabA; 3-hydroxyacyl-[acyl-carrier-protein] dehydratase: fabZ.
Step 8: trans-Hex-2-enoyl-[acp] => Hexanoyl-[acp]. Hexanoyl-[acp] + NAD+ <=> trans-Hex-2-enoyl-[acp] + NADH + H+ (R04955, EC 1.3.1.9). Catalysed by enoyl-[acyl-carrier protein] reductase I: fabI. Alternatively: Hexanoyl-[acp] + NADP+ <=> trans-Hex-2-enoyl-[acp] + NADPH + H+ (R04956, EC 1.3.1.10). Catalysed by enoyl-[acyl-carrier protein] reductase I: fabI.
Step 9: Hexanoyl-[acp] + Malonyl-[acyl-carrier protein] => 3-Oxooctanoyl-[acp]. Hexanoyl-[acp] + Malonyl-[acyl-carrier protein] <=> 3-Oxooctanoyl-[acp] + CO2 + Acyl-carrier protein (R04957, EC 2.3.1.179, 2.3.1.41). Catalysed by 3-oxoacyl-[acyl-carrier-protein] synthase I: fabB, fabF_3; 3-oxoacyl-[acyl-carrier-protein] synthase II: fabF_1, fabF_2, fabF_4.
Step 10: 3-Oxooctanoyl-[acp] => (3R)-3-Hydroxyoctanoyl-[acyl-carrier protein]. (3R)-3-Hydroxyoctanoyl-[acyl-carrier protein] + NADP+ <=> 3-Oxooctanoyl-[acp] + NADPH + H+ (R04536, EC 1.1.1.100). Catalysed by 3-oxoacyl-[acyl-carrier protein] reductase: fabG_1, fabG_2, fabG_6, fabG_8, fabG_10, fabG_14, fabG_15.
Step 11: (3R)-3-Hydroxyoctanoyl-[acyl-carrier protein] => trans-Oct-2-enoyl-[acp]. (3R)-3-Hydroxyoctanoyl-[acyl-carrier protein] <=> trans-Oct-2-enoyl-[acp] + H2O (R04537, EC 4.2.1.59). Catalysed by 3-hydroxyacyl-[acyl-carrier protein] dehydratase / trans-2-decenoyl-[acyl-carrier protein] isomerase: fabA; 3-hydroxyacyl-[acyl-carrier-protein] dehydratase: fabZ.
Step 12: trans-Oct-2-enoyl-[acp] => Octanoyl-[acp]. Octanoyl-[acp] + NAD+ <=> trans-Oct-2-enoyl-[acp] + NADH + H+ (R04958, EC 1.3.1.9). Catalysed by enoyl-[acyl-carrier protein] reductase I: fabI. Alternatively: Octanoyl-[acp] + NADP+ <=> trans-Oct-2-enoyl-[acp] + NADPH + H+ (R04959, EC 1.3.1.10). Catalysed by enoyl-[acyl-carrier protein] reductase I: fabI.
Step 13: Octanoyl-[acp] + Malonyl-[acyl-carrier protein] => 3-Oxodecanoyl-[acp]. Octanoyl-[acp] + Malonyl-[acyl-carrier protein] <=> 3-Oxodecanoyl-[acp] + CO2 + Acyl-carrier protein (R04960, EC 2.3.1.179, 2.3.1.41). Catalysed by 3-oxoacyl-[acyl-carrier-protein] synthase I: fabB, fabF_3; 3-oxoacyl-[acyl-carrier-protein] synthase II: fabF_1, fabF_2, fabF_4.
Step 14: 3-Oxodecanoyl-[acp] => (3R)-3-Hydroxydecanoyl-[acyl-carrier protein]. (3R)-3-Hydroxydecanoyl-[acyl-carrier protein] + NADP+ <=> 3-Oxodecanoyl-[acp] + NADPH (R04534, EC 1.1.1.100). Catalysed by 3-oxoacyl-[acyl-carrier protein] reductase: fabG_1, fabG_2, fabG_6, fabG_8, fabG_10, fabG_14, fabG_15.
Step 15: (3R)-3-Hydroxydecanoyl-[acyl-carrier protein] => trans-Dec-2-enoyl-[acp]. (3R)-3-Hydroxydecanoyl-[acyl-carrier protein] <=> trans-Dec-2-enoyl-[acp] + H2O (R04535, EC 4.2.1.59). Catalysed by 3-hydroxyacyl-[acyl-carrier protein] dehydratase / trans-2-decenoyl-[acyl-carrier protein] isomerase: fabA; 3-hydroxyacyl-[acyl-carrier-protein] dehydratase: fabZ.
Step 16: trans-Dec-2-enoyl-[acp] => Decanoyl-[acp]. Decanoyl-[acp] + NAD+ <=> trans-Dec-2-enoyl-[acp] + NADH + H+ (R04961, EC 1.3.1.9). Catalysed by enoyl-[acyl-carrier protein] reductase I: fabI. Alternatively: Decanoyl-[acp] + NADP+ <=> trans-Dec-2-enoyl-[acp] + NADPH + H+ (R04962, EC 1.3.1.10). Catalysed by enoyl-[acyl-carrier protein] reductase I: fabI.
Step 17: Decanoyl-[acp] + Malonyl-[acyl-carrier protein] => 3-Oxododecanoyl-[acp]. Decanoyl-[acp] + Malonyl-[acyl-carrier protein] <=> 3-Oxododecanoyl-[acp] + CO2 + Acyl-carrier protein (R04963, EC 2.3.1.179, 2.3.1.41). Catalysed by 3-oxoacyl-[acyl-carrier-protein] synthase I: fabB, fabF_3; 3-oxoacyl-[acyl-carrier-protein] synthase II: fabF_1, fabF_2, fabF_4.
Step 18: 3-Oxododecanoyl-[acp] => (3R)-3-Hydroxydodecanoyl-[acyl-carrier protein]. (3R)-3-Hydroxydodecanoyl-[acyl-carrier protein] + NADP+ <=> 3-Oxododecanoyl-[acp] + NADPH + H+ (R04964, EC 1.1.1.100). Catalysed by 3-oxoacyl-[acyl-carrier protein] reductase: fabG_1, fabG_2, fabG_6, fabG_8, fabG_10, fabG_14, fabG_15.
Step 19: (3R)-3-Hydroxydodecanoyl-[acyl-carrier protein] => trans-Dodec-2-enoyl-[acp]. (3R)-3-Hydroxydodecanoyl-[acyl-carrier protein] <=> trans-Dodec-2-enoyl-[acp] + H2O (R04965, EC 4.2.1.59). Catalysed by 3-hydroxyacyl-[acyl-carrier protein] dehydratase / trans-2-decenoyl-[acyl-carrier protein] isomerase: fabA; 3-hydroxyacyl-[acyl-carrier-protein] dehydratase: fabZ.
Step 20: trans-Dodec-2-enoyl-[acp] => Dodecanoyl-[acyl-carrier protein]. Dodecanoyl-[acyl-carrier protein] + NAD+ <=> trans-Dodec-2-enoyl-[acp] + NADH + H+ (R04724, EC 1.3.1.9). Catalysed by enoyl-[acyl-carrier protein] reductase I: fabI. Alternatively: Dodecanoyl-[acyl-carrier protein] + NADP+ <=> trans-Dodec-2-enoyl-[acp] + NADPH + H+ (R04725, EC 1.3.1.10). Catalysed by enoyl-[acyl-carrier protein] reductase I: fabI.
Step 21: Dodecanoyl-[acyl-carrier protein] + Malonyl-[acyl-carrier protein] => 3-Oxotetradecanoyl-[acp]. Dodecanoyl-[acyl-carrier protein] + Malonyl-[acyl-carrier protein] <=> 3-Oxotetradecanoyl-[acp] + CO2 + Acyl-carrier protein (R04726, EC 2.3.1.179, 2.3.1.41). Catalysed by 3-oxoacyl-[acyl-carrier-protein] synthase I: fabB, fabF_3; 3-oxoacyl-[acyl-carrier-protein] synthase II: fabF_1, fabF_2, fabF_4.
Step 22: 3-Oxotetradecanoyl-[acp] => (3R)-3-Hydroxytetradecanoyl-[acyl-carrier protein]. (3R)-3-Hydroxytetradecanoyl-[acyl-carrier protein] + NADP+ <=> 3-Oxotetradecanoyl-[acp] + NADPH + H+ (R04566, EC 1.1.1.100). Catalysed by 3-oxoacyl-[acyl-carrier protein] reductase: fabG_1, fabG_2, fabG_6, fabG_8, fabG_10, fabG_14, fabG_15.
Step 23: (3R)-3-Hydroxytetradecanoyl-[acyl-carrier protein] => trans-Tetradec-2-enoyl-[acp]. (3R)-3-Hydroxytetradecanoyl-[acyl-carrier protein] <=> trans-Tetradec-2-enoyl-[acp] + H2O (R04568, EC 4.2.1.59). Catalysed by 3-hydroxyacyl-[acyl-carrier protein] dehydratase / trans-2-decenoyl-[acyl-carrier protein] isomerase: fabA; 3-hydroxyacyl-[acyl-carrier-protein] dehydratase: fabZ.
Step 24: trans-Tetradec-2-enoyl-[acp] => Tetradecanoyl-[acp]. Tetradecanoyl-[acp] + NAD+ <=> trans-Tetradec-2-enoyl-[acp] + NADH + H+ (R04966, EC 1.3.1.9). Catalysed by enoyl-[acyl-carrier protein] reductase I: fabI. Alternatively: Tetradecanoyl-[acp] + NADP+ <=> trans-Tetradec-2-enoyl-[acp] + NADPH + H+ (R04967, EC 1.3.1.10). Catalysed by enoyl-[acyl-carrier protein] reductase I: fabI.
Step 25: Tetradecanoyl-[acp] + Malonyl-[acyl-carrier protein] => 3-Oxohexadecanoyl-[acp]. Tetradecanoyl-[acp] + Malonyl-[acyl-carrier protein] <=> 3-Oxohexadecanoyl-[acp] + CO2 + Acyl-carrier protein (R04968, EC 2.3.1.179, 2.3.1.41). Catalysed by 3-oxoacyl-[acyl-carrier-protein] synthase I: fabB, fabF_3; 3-oxoacyl-[acyl-carrier-protein] synthase II: fabF_1, fabF_2, fabF_4.
Step 26: 3-Oxohexadecanoyl-[acp] => (3R)-3-Hydroxypalmitoyl-[acyl-carrier protein]. (3R)-3-Hydroxypalmitoyl-[acyl-carrier protein] + NADP+ <=> 3-Oxohexadecanoyl-[acp] + NADPH + H+ (R04543, EC 1.1.1.100). Catalysed by 3-oxoacyl-[acyl-carrier protein] reductase: fabG_1, fabG_2, fabG_6, fabG_8, fabG_10, fabG_14, fabG_15.
Step 27: (3R)-3-Hydroxypalmitoyl-[acyl-carrier protein] => trans-Hexadec-2-enoyl-[acp]. (3R)-3-Hydroxypalmitoyl-[acyl-carrier protein] <=> trans-Hexadec-2-enoyl-[acp] + H2O (R04544, EC 4.2.1.59). Catalysed by 3-hydroxyacyl-[acyl-carrier protein] dehydratase / trans-2-decenoyl-[acyl-carrier protein] isomerase: fabA; 3-hydroxyacyl-[acyl-carrier-protein] dehydratase: fabZ.
Step 28: trans-Hexadec-2-enoyl-[acp] => Hexadecanoyl-[acp]. Hexadecanoyl-[acp] + NAD+ <=> trans-Hexadec-2-enoyl-[acp] + NADH + H+ (R04969, EC 1.3.1.9). Catalysed by enoyl-[acyl-carrier protein] reductase I: fabI. Alternatively: Hexadecanoyl-[acp] + NADP+ <=> trans-Hexadec-2-enoyl-[acp] + NADPH + H+ (R04970, EC 1.3.1.10). Catalysed by enoyl-[acyl-carrier protein] reductase I: fabI.

Reaction sequence 2 (genes listed for only part of it):
Step 1: Palmitoyl-CoA => trans-Hexadec-2-enoyl-CoA. Palmitoyl-CoA + FAD <=> trans-Hexadec-2-enoyl-CoA + FADH2 (R01279, EC 1.3.8.7, 1.3.99.-). Catalysed by acyl-CoA dehydrogenase: NCTC10697_01933, NCTC10697_02328, bbsG (NCTC10697_03132); acyl-CoA dehydrogenase: fadE (NCTC10697_01217).
Step 2: trans-Hexadec-2-enoyl-CoA <=> (S)-3-Hydroxyhexadecanoyl-CoA. (S)-3-Hydroxyhexadecanoyl-CoA <=> trans-Hexadec-2-enoyl-CoA + H2O (R04738, EC 4.2.1.17). Catalysed by enoyl-CoA hydratase: echA8_1 (NCTC10697_01871), echA8_3 (NCTC10697_02068); 3-hydroxyacyl-CoA dehydrogenase / enoyl-CoA hydratase / 3-hydroxybutyryl-CoA epimerase / enoyl-CoA isomerase: fadB (NCTC10697_01330).
Step 3: (S)-3-Hydroxyhexadecanoyl-CoA <=> 3-Oxopalmitoyl-CoA. (S)-3-Hydroxyhexadecanoyl-CoA + NAD+ <=> 3-Oxopalmitoyl-CoA + NADH + H+ (R04737, EC 1.1.1.35). Catalysed by 3-hydroxyacyl-CoA dehydrogenase / enoyl-CoA hydratase / 3-hydroxybutyryl-CoA epimerase / enoyl-CoA isomerase: fadB.
Step 4: 3-Oxopalmitoyl-CoA <=> Tetradecanoyl-CoA + Acetyl-CoA. Tetradecanoyl-CoA + Acetyl-CoA <=> CoA + 3-Oxopalmitoyl-CoA (R03991, EC 2.3.1.16). Catalysed by acetyl-CoA acyltransferase: pcaF_2 (NCTC10697_01828), fadA_2 (NCTC10697_01832), fadA_1 (NCTC10697_01331).
Step 5: Tetradecanoyl-CoA => trans-Tetradec-2-enoyl-CoA. Tetradecanoyl-CoA + FAD <=> trans-Tetradec-2-enoyl-CoA + FADH2 (R03990, EC 1.3.8.7, 1.3.99.-). Catalysed by acyl-CoA dehydrogenase: NCTC10697_01933, NCTC10697_02328, bbsG; acyl-CoA dehydrogenase: fadE.
Step 6: trans-Tetradec-2-enoyl-CoA <=> (S)-3-Hydroxytetradecanoyl-CoA. (S)-3-Hydroxytetradecanoyl-CoA <=> trans-Tetradec-2-enoyl-CoA + H2O (R04740, EC 4.2.1.17). Catalysed by enoyl-CoA hydratase: echA8_1, echA8_3; 3-hydroxyacyl-CoA dehydrogenase / enoyl-CoA hydratase / 3-hydroxybutyryl-CoA epimerase / enoyl-CoA isomerase: fadB.
Step 7: (S)-3-Hydroxytetradecanoyl-CoA <=> 3-Oxotetradecanoyl-CoA. (S)-3-Hydroxytetradecanoyl-CoA + NAD+ <=> 3-Oxotetradecanoyl-CoA + NADH (R04739, EC 1.1.1.35). Catalysed by 3-hydroxyacyl-CoA dehydrogenase / enoyl-CoA hydratase / 3-hydroxybutyryl-CoA epimerase / enoyl-CoA isomerase: fadB.
Step 8: 3-Oxotetradecanoyl-CoA <=> Lauroyl-CoA + Acetyl-CoA. Lauroyl-CoA + Acetyl-CoA <=> CoA + 3-Oxotetradecanoyl-CoA (R03858, EC 2.3.1.16). Catalysed by acetyl-CoA acyltransferase: pcaF_2, fadA_2, fadA_1.
Step 9: Lauroyl-CoA => 2-trans-Dodecenoyl-CoA. Lauroyl-CoA + FAD <=> 2-trans-Dodecenoyl-CoA + FADH2 (R03857, EC 1.3.8.7, 1.3.99.-). Catalysed by acyl-CoA dehydrogenase: NCTC10697_01933, NCTC10697_02328, bbsG; acyl-CoA dehydrogenase: fadE.
Step 10: 2-trans-Dodecenoyl-CoA <=> (S)-3-Hydroxydodecanoyl-CoA. (S)-3-Hydroxydodecanoyl-CoA <=> 2-trans-Dodecenoyl-CoA + H2O (R04170, EC 4.2.1.17). Catalysed by enoyl-CoA hydratase: echA8_1, echA8_3; 3-hydroxyacyl-CoA dehydrogenase / enoyl-CoA hydratase / 3-hydroxybutyryl-CoA epimerase / enoyl-CoA isomerase: fadB.
Step 11: (S)-3-Hydroxydodecanoyl-CoA <=> 3-Oxododecanoyl-CoA. (S)-3-Hydroxydodecanoyl-CoA + NAD+ <=> 3-Oxododecanoyl-CoA + NADH + H+ (R04741, EC 1.1.1.35). Catalysed by 3-hydroxyacyl-CoA dehydrogenase / enoyl-CoA hydratase / 3-hydroxybutyryl-CoA epimerase / enoyl-CoA isomerase: fadB.
Step 12: 3-Oxododecanoyl-CoA <=> Decanoyl-CoA + Acetyl-CoA. Decanoyl-CoA + Acetyl-CoA <=> CoA + 3-Oxododecanoyl-CoA (R04742, EC 2.3.1.16). Catalysed by acetyl-CoA acyltransferase: pcaF_2, fadA_2, fadA_1.
Step 13: Decanoyl-CoA => trans-Dec-2-enoyl-CoA. Decanoyl-CoA + FAD <=> trans-Dec-2-enoyl-CoA + FADH2 (R04754, EC 1.3.8.7, 1.3.99.-). Catalysed by acyl-CoA dehydrogenase: NCTC10697_01933, NCTC10697_02328, bbsG; acyl-CoA dehydrogenase: fadE.
Step 14: trans-Dec-2-enoyl-CoA <=> (S)-Hydroxydecanoyl-CoA. (S)-Hydroxydecanoyl-CoA <=> trans-Dec-2-enoyl-CoA + H2O (R04744, EC 4.2.1.17). Catalysed by enoyl-CoA hydratase: echA8_1, echA8_3; 3-hydroxyacyl-CoA dehydrogenase / enoyl-CoA hydratase / 3-hydroxybutyryl-CoA epimerase / enoyl-CoA isomerase: fadB.
Step 15: (S)-Hydroxydecanoyl-CoA <=> 3-Oxodecanoyl-CoA. Reaction R04743. No gene is listed for this step.
Step 16: 3-Oxodecanoyl-CoA <=> Octanoyl-CoA + Acetyl-CoA. Octanoyl-CoA + Acetyl-CoA <=> CoA + 3-Oxodecanoyl-CoA (R03778, EC 2.3.1.16). Catalysed by acetyl-CoA acyltransferase: pcaF_2, fadA_2, fadA_1.
Step 17: Octanoyl-CoA => trans-Oct-2-enoyl-CoA. Octanoyl-CoA + FAD <=> trans-Oct-2-enoyl-CoA + FADH2 (R03777, EC 1.3.8.7, 1.3.99.-). Catalysed by acyl-CoA dehydrogenase: NCTC10697_01933, NCTC10697_02328, bbsG; acyl-CoA dehydrogenase: fadE.
Step 18: trans-Oct-2-enoyl-CoA <=> (S)-3-Hydroxyoctanoyl-CoA. (S)-3-Hydroxyoctanoyl-CoA <=> trans-Oct-2-enoyl-CoA + H2O (R04746, EC 4.2.1.17). Catalysed by enoyl-CoA hydratase: echA8_1, echA8_3; 3-hydroxyacyl-CoA dehydrogenase / enoyl-CoA hydratase / 3-hydroxybutyryl-CoA epimerase / enoyl-CoA isomerase: fadB.
Step 19: (S)-3-Hydroxyoctanoyl-CoA <=> 3-Oxooctanoyl-CoA. (S)-3-Hydroxyoctanoyl-CoA + NAD+ <=> 3-Oxooctanoyl-CoA + NADH + H+ (R04745, EC 1.1.1.35). Catalysed by 3-hydroxyacyl-CoA dehydrogenase / enoyl-CoA hydratase / 3-hydroxybutyryl-CoA epimerase / enoyl-CoA isomerase: fadB.
Step 20: 3-Oxooctanoyl-CoA <=> Hexanoyl-CoA + Acetyl-CoA. Hexanoyl-CoA + Acetyl-CoA <=> CoA + 3-Oxooctanoyl-CoA (R04747, EC 2.3.1.16). Catalysed by acetyl-CoA acyltransferase: pcaF_2, fadA_2, fadA_1.
Step 21: Hexanoyl-CoA => trans-Hex-2-enoyl-CoA. Hexanoyl-CoA + FAD <=> trans-Hex-2-enoyl-CoA + FADH2 (R04751, EC 1.3.8.1, 1.3.8.7, 1.3.99.-). Catalysed by butyryl-CoA dehydrogenase: NCTC10697_01870; acyl-CoA dehydrogenase: NCTC10697_01933, NCTC10697_02328, bbsG; acyl-CoA dehydrogenase: fadE.
Step 22: trans-Hex-2-enoyl-CoA <=> (S)-Hydroxyhexanoyl-CoA. (S)-Hydroxyhexanoyl-CoA <=> trans-Hex-2-enoyl-CoA + H2O (R04749, EC 4.2.1.17). Catalysed by enoyl-CoA hydratase: echA8_1, echA8_3; 3-hydroxyacyl-CoA dehydrogenase / enoyl-CoA hydratase / 3-hydroxybutyryl-CoA epimerase / enoyl-CoA isomerase: fadB.
Step 23: (S)-Hydroxyhexanoyl-CoA <=> 3-Oxohexanoyl-CoA. (S)-Hydroxyhexanoyl-CoA + NAD+ <=> 3-Oxohexanoyl-CoA + NADH + H+ (R04748, EC 1.1.1.35). Catalysed by 3-hydroxyacyl-CoA dehydrogenase / enoyl-CoA hydratase / 3-hydroxybutyryl-CoA epimerase / enoyl-CoA isomerase: fadB.
Step 24: 3-Oxohexanoyl-CoA <=> Butanoyl-CoA + Acetyl-CoA. Acetyl-CoA + Butanoyl-CoA <=> CoA + 3-Oxohexanoyl-CoA (R01177, EC 2.3.1.16, 2.3.1.9). Catalysed by acetyl-CoA C-acetyltransferase: pcaF_2, fadA_2, thlA1 (NCTC10697_01869), thlA_1 (NCTC10697_01895), bktB (NCTC10697_02607), thlA_2 (NCTC10697_03789), fadI (NCTC10697_03945); acetyl-CoA acyltransferase: pcaF_2, fadA_2, fadA_1.
Step 25: Butanoyl-CoA <=> Crotonoyl-CoA. Butanoyl-CoA + FAD <=> FADH2 + Crotonoyl-CoA (R01175, EC 1.3.8.1, 1.3.8.7, 1.3.99.-). Catalysed by butyryl-CoA dehydrogenase: NCTC10697_01870; acyl-CoA dehydrogenase: NCTC10697_01933, NCTC10697_02328, bbsG; acyl-CoA dehydrogenase: fadE.
Step 26: Crotonoyl-CoA <=> (S)-3-Hydroxybutanoyl-CoA. (S)-3-Hydroxybutanoyl-CoA <=> Crotonoyl-CoA + H2O (R03026, EC 4.2.1.17). Catalysed by enoyl-CoA hydratase: echA8_1, echA8_3; 3-hydroxyacyl-CoA dehydrogenase / enoyl-CoA hydratase / 3-hydroxybutyryl-CoA epimerase / enoyl-CoA isomerase: fadB.
Step 27: (S)-3-Hydroxybutanoyl-CoA <=> Acetoacetyl-CoA. (S)-3-Hydroxybutanoyl-CoA + NAD+ <=> Acetoacetyl-CoA + NADH + H+ (R01975, EC 1.1.1.35). Catalysed by 3-hydroxyacyl-CoA dehydrogenase / enoyl-CoA hydratase / 3-hydroxybutyryl-CoA epimerase / enoyl-CoA isomerase: fadB.
Step 28: Acetoacetyl-CoA <=> Acetyl-CoA. 2 Acetyl-CoA <=> CoA + Acetoacetyl-CoA (R00238, EC 2.3.1.16, 2.3.1.9). Catalysed by acetyl-CoA C-acetyltransferase: pcaF_2, fadA_2, thlA1, thlA_1, bktB, thlA_2, fadI; acetyl-CoA acyltransferase: pcaF_2, fadA_2, fadA_1.

Reaction sequence 3 (genes listed for only part of it):
Step 1: Acetyl-CoA => Malonyl-CoA. ATP + Acetyl-CoA + HCO3- <=> ADP + Orthophosphate + Malonyl-CoA (R00742, EC 6.4.1.2). Catalysed by acetyl-CoA carboxylase, biotin carboxylase subunit: accC (NCTC10697_02264), accC_2 (NCTC10697_03980); acetyl-CoA carboxylase carboxyl transferase subunit alpha: accA (NCTC10697_03441); acetyl-CoA carboxylase carboxyl transferase subunit beta: accD (NCTC10697_02594); acetyl-CoA carboxylase biotin carboxyl carrier protein: accB2 (NCTC10697_02263), accB (NCTC10697_03979).
Step 2: Malonyl-CoA => Malonyl-[acyl-carrier protein]. Malonyl-CoA + Acyl-carrier protein <=> CoA + Malonyl-[acyl-carrier protein] (R01626, EC 2.3.1.39). Catalysed by [acyl-carrier-protein] S-malonyltransferase: fabD (NCTC10697_01238).
Step 3: From the substrate of step 1: Acetyl-CoA => Acetyl-[acyl-carrier protein]. Reaction R01624. No gene is listed for this step.
Step 4: Acetyl-[acyl-carrier protein] + Malonyl-[acyl-carrier protein] => Acetoacetyl-[acp]. Reaction R04355 (fabB, fabF_3, fabF_1, fabF_2, fabF_4), as in step 1 of reaction sequence 1.
* Alternative to steps 3-4: Acetyl-CoA + Malonyl-[acyl-carrier protein] => Acetoacetyl-[acp]. Acetyl-CoA + Malonyl-[acyl-carrier protein] <=> Acetoacetyl-[acp] + CoA + CO2 (R10707, EC 2.3.1.180). Catalysed by 3-oxoacyl-[acyl-carrier-protein] synthase III: fabH_1 (NCTC10697_02984).

Further reactions:
* Hexadecanoic acid => Palmitoyl-CoA. ATP + Hexadecanoic acid + CoA <=> AMP + Palmitoyl-CoA + Diphosphate (R01280, EC 6.2.1.3). Catalysed by long-chain-fatty-acid---CoA ligase: fadD1 (NCTC10697_03351), fadD_4 (NCTC10697_03352).
* Hexadecanoyl-[acp] => 3-Oxostearoyl-[acp]. Hexadecanoyl-[acp] + Malonyl-[acyl-carrier protein] <=> 3-Oxostearoyl-[acp] + Acyl-carrier protein + CO2 (R07762, EC 2.3.1.179, 2.3.1.41). Catalysed by 3-oxoacyl-[acyl-carrier-protein] synthase I: fabB, fabF_3; 3-oxoacyl-[acyl-carrier-protein] synthase II: fabF_1, fabF_2, fabF_4.
* 3-Oxostearoyl-[acp] => (3R)-3-Hydroxyoctadecanoyl-[acyl-carrier protein]. 3-Oxostearoyl-[acp] + NADPH + H+ <=> (3R)-3-Hydroxyoctadecanoyl-[acyl-carrier protein] + NADP+ (R07763, EC 1.1.1.100). Catalysed by 3-oxoacyl-[acyl-carrier protein] reductase: fabG_1, fabG_2, fabG_6, fabG_8, fabG_10, fabG_14, fabG_15.
* (3R)-3-Hydroxyoctadecanoyl-[acyl-carrier protein] => (2E)-Octadecenoyl-[acp]. (3R)-3-Hydroxyoctadecanoyl-[acyl-carrier protein] <=> (2E)-Octadecenoyl-[acp] + H2O (R07764, EC 2.3.1.-, 4.2.1.-). Catalysed by 3-hydroxyacyl-[acyl-carrier-protein] dehydratase: fabZ.
* (2E)-Octadecenoyl-[acp] => Octadecanoyl-[acyl-carrier protein]. (2E)-Octadecenoyl-[acp] + NADH + H+ <=> Octadecanoyl-[acyl-carrier protein] + NAD+ (R07765, EC 1.3.1.9). Catalysed by enoyl-[acyl-carrier protein] reductase I: fabI.
* Links Stearoyl-CoA and Oleoyl-CoA. Stearoyl-CoA + 2 Ferrocytochrome b5 + Oxygen + 2 H+ <=> Oleoyl-CoA + 2 Ferricytochrome b5 + 2 H2O (R02222, EC 1.14.19.1). Catalysed by stearoyl-CoA desaturase (Delta-9 desaturase): NCTC10697_04380.

Name of this pathway: Fatty acid metabolism - Pseudomonas taetrolens
KEGG pathway ptae01212
Class: Pathway map

Modules complete in this genome:
* beta-Oxidation, acyl-CoA synthesis (M00086)
* Fatty acid biosynthesis, initiation (M00082)
* Fatty acid biosynthesis, elongation (M00083)
* beta-Oxidation (M00087)
